Nucleotide interconversion in Bacillus atrophaeus 1013 1
Subsystem of AGORA2 Bacillus atrophaeus 1013 1, a genome-scale metabolic model of Bacillus atrophaeus 1013 1, version 2.01. It holds 71 reactions and 66 genes.

1. 2,3-Cyclic UMP 3-nucleotidohydrolase, EC 3.1.4.16
   2,3-cyclic UMP(1-) + H2O → 3-UMP(2-) + H+  (cytosol)
   Genes: WP_003328637.1 or BATR131_RS14930

2. 2,3-Cyclic CMP 3-nucleotidohydrolase, EC 3.1.4.16
   2,3-Cyclic CMP + H2O → 3-cmp + H+  (cytosol)
   Genes: BATR131_RS14930 or WP_003328637.1

3. 2,3-Cyclic AMP 3-nucleotidohydrolase, EC 3.1.4.16
   2,3-Cyclic AMP + H2O → 3-AMP(2-) + H+  (cytosol)
   Genes: BATR131_RS14930 or WP_003328637.1

4. 2,3-Cyclic GMP 3-nucleotidohydrolase, EC 3.1.4.16
   2,3-Cyclic GMP + H2O → 3-GMP + H+  (cytosol)
   Genes: BATR131_RS14930 or WP_003328637.1

5. Adenylate Kinase, EC 2.7.4.3
   AMP + ATP ⇌ 2 ADP  (cytosol)
   Genes: 723888.3.4283_17.peg

6. adenylate kinase (Inorganic triphosphate), EC 2.7.4.3
   AMP + triphosphate(5-) ⇌ ADP + Diphosphate  (cytosol)
   Genes: BATR131_RS20270 or AAHT65_RS07295

7. Adentylate Kinase (GTP), EC 2.7.4.10, 2.7.4.4
   AMP + GTP ⇌ ADP + GDP  (cytosol)
   Genes: 723888.3.4283_17.peg

8. Adenylate Cyclase, EC 4.6.1.1
   ATP → 3,5-cyclic AMP(1-) + Diphosphate  (cytosol)
   Genes: BATR131_RS03635 or BATR131_RS03635

9. ADPribose Diphosphatase, EC 3.6.1.13
   ADPribose + H2O → AMP + 2 H+ + alpha-D-Ribose 5-phosphate  (cytosol)
   Genes: BATR131_RS09595 or WP_003325555.1 or WP_003327501.1

10. 3, 5-Bisphosphate Nucleotidase, EC 3.1.3.7, 3.1.3.97
   H2O + adenosine 3,5-bismonophosphate(4-) → AMP + phosphate  (cytosol)

11. ATPcytidine 5-Phosphotransferase, EC 2.7.1.213, 2.7.1.48
   ATP + Cytidine → ADP + CMP + H+  (cytosol)
   Genes: BATR131_RS08355 or udk

12. cytidine kinase (GTP), EC 2.7.1.213, 2.7.1.48
   Cytidine + GTP → CMP + GDP + H+  (cytosol)
   Genes: BATR131_RS08355 or udk

13. Cytidylate Kinase (CMP), EC 2.7.4.14, 2.7.4.25
   ATP + CMP ⇌ ADP + CDP  (cytosol)
   Genes: BATR131_RS10340 or cmk

14. adenylate kinase (CTP)
   AMP + CTP ⇌ ADP + CDP  (cytosol)
   Genes: 723888.3.4283_17.peg

15. Nucleoside-Diphosphate Kinase (ATP:CDP), EC 2.7.4.6
   ATP + CDP ⇌ ADP + CTP  (cytosol)
   Genes: BATR131_RS10425 or ndk

16. Ribonucleoside-Diphosphate Reductase (CDP), EC 1.17.4.1
   CDP + Reduced thioredoxin → dCDP + H2O + Oxidized thioredoxin  (cytosol)
   Genes: BATR131_RS06565 and BATR131_RS06570 and BATR131_RS06575

17. adenylate kinase (dCTP)
   AMP + dCTP ⇌ ADP + dCDP  (cytosol)
   Genes: 723888.3.4283_17.peg

18. Cytidylate Kinase (dCMP), EC 2.7.4.13, 2.7.4.14, 2.7.4.25
   ATP + dCMP ⇌ ADP + dCDP  (cytosol)
   Genes: BATR131_RS10340 or cmk

19. Nucleoside-Diphosphate Kinase (ATP:dCDP), EC 2.7.4.6
   ATP + dCDP ⇌ ADP + dCTP  (cytosol)
   Genes: BATR131_RS10425 or ndk

20. Deoxyuridine Kinase (ATP:Deoxyuridine), EC 2.7.1.145, 2.7.1.21
   ATP + Deoxyuridine → ADP + dUMP + H+  (cytosol)
   Genes: (WP_004429600.1 or WP_003326531.1 or BATR131_RS09965 or BATR131_RS12965) or (WP_003327644.1 or WP_003329009.1)

21. Thymidylate Synthase, EC 2.1.1.45
   dUMP + 5,10-Methylenetetrahydrofolate → 7,8-Dihydrofolate + dTMP  (cytosol)
   Genes: 723888.3.3584_20.peg or 723888.3.3833_20.peg

22. DTMP Kinase, EC 2.7.4.12, 2.7.4.13, 2.7.4.9
   ATP + dTMP → ADP + dTDP  (cytosol)
   Genes: BATR131_RS19960 or WP_003328607.1

23. adenylate kinase (dTTP)
   AMP + dTTP ⇌ ADP + dTDP  (cytosol)
   Genes: 723888.3.4283_17.peg

24. Nucleoside-Diphosphate Kinase (ATP:dTDP), EC 2.7.4.6
   ATP + dTDP ⇌ ADP + dTTP  (cytosol)
   Genes: BATR131_RS10425 or ndk

25. ATP:dUMP Phosphotransferase, EC 3.2.1.18
   ATP + dUMP ⇌ ADP + dUDP  (cytosol)
   Genes: (gmk or BATR131_RS05720) or WP_003328607.1

26. adenylate kinase (dUTP)
   AMP + dUTP ⇌ ADP + dUDP  (cytosol)
   Genes: 723888.3.4283_17.peg

27. Nucleoside-Diphosphate Kinase (ATP:dUDP), EC 2.7.4.6
   ATP + dUDP ⇌ ADP + dUTP  (cytosol)
   Genes: BATR131_RS10425 or ndk

28. Deoxyuridine Phosphorylase, EC 2.4.2.1, 2.4.2.2, 2.4.2.3, 2.4.2.4
   Deoxyuridine + phosphate ⇌ 2-Deoxy-D-ribose 1-phosphate + uracil  (cytosol)
   Genes: (BATR131_RS17165 or BATR131_RS15705 or BATR131_RS09660) or (BATR131_RS11780 or WP_003326239.1) or (WP_003325759.1 or WP_003325570.1)

29. Inosine hydrolase, EC 3.2.2.8
   H2O + Inosine → Hypoxanthine + D-ribose  (cytosol)
   Genes: mutM

30. hypoxanthine dehydrogenase, EC 1.17.1.4
   H2O + Hypoxanthine + NAD+ → H+ + NADH + Xanthine  (cytosol)
   Genes: BATR131_RS07530

31. Purine-Nucleoside Phosphorylase (Xanthosine), EC 2.4.2.-, 2.4.2.1
   phosphate + xanthosine ⇌ alpha-D-Ribose 1-phosphate + Xanthine  (cytosol)
   Genes: (BATR131_RS15705 or BATR131_RS09660 or BATR131_RS17165) or (WP_003325570.1 or WP_003325759.1)

32. Purine-Nucleoside Phosphorylase (Adenosine), EC 2.4.2.1
   Adenosine + phosphate ⇌ Adenine + alpha-D-Ribose 1-phosphate  (cytosol)
   Genes: (BATR131_RS17165 or BATR131_RS15705 or BATR131_RS09660) or (WP_003325759.1 or WP_003325570.1)

33. adenine deaminase, EC 3.5.4.2
   Adenine + H2O + H+ → Hypoxanthine + Ammonium  (cytosol)
   Genes: BATR131_RS05125 or BATR131_RS19145 or WP_003329142.1 or WP_003328458.1

34. Nucleoside-Diphosphate Kinase (ATP:GDP), EC 2.7.4.6
   ATP + GDP ⇌ ADP + GTP  (cytosol)
   Genes: BATR131_RS10425 or ndk

35. Nucleoside-Diphosphate Kinase (ATP:DIDP), EC 2.7.4.6
   ATP + dIDP ⇌ ADP + dITP(4-)  (cytosol)
   Genes: ndk

36. Nucleoside-Diphosphate Kinase (ATP:UDP), EC 2.7.4.6
   ATP + UDP ⇌ ADP + UTP  (cytosol)
   Genes: 723888.3.2195_16.peg

37. CTP Synthase (NH3), EC 6.3.4.2
   ATP + Ammonium + UTP → ADP + CTP + 2 H+ + phosphate  (cytosol)
   Genes: BATR131_RS12920 or (WP_003325088.1 or BATR131_RS01685)

38. UTPcytidine 5-phosphotransferase, EC 2.7.1.48
   Cytidine + UTP → CMP + H+ + UDP  (cytosol)
   Genes: BATR131_RS08355 or udk

39. Uridine triphosphate:AMP phosphotransferase, EC 2.7.4.10
   AMP + UTP ⇌ ADP + UDP  (cytosol)
   Genes: 723888.3.4283_17.peg

40. ATP:nucleoside-phosphate phosphotransferase
   ATP + Nucleoside phosphate ⇌ ADP + Nucleoside diphosphate  (cytosol)
   Genes: BATR131_RS05720 or gmk

41. NTP phosphohydrolase
   H2O + Nucleoside triphosphate ⇌ H+ + Nucleoside diphosphate + phosphate  (cytosol)
   Genes: WP_013390615.1

42. 5-Nucleotidase (AMP), EC 3.1.3.5
   AMP + H2O → Adenosine + phosphate  (cytosol)
   Genes: BATR131_RS14930 or BATR131_RS00505

43. Adenosine Kinase, EC 2.7.1.20, 2.7.1.74
   Adenosine + ATP → ADP + AMP + H+  (cytosol)
   Genes: BATR131_RS18305 or WP_003325119.1

44. Ribonucleoside-Diphosphate Reductase (ADP), EC 1.17.4.1
   ADP + Reduced thioredoxin → dADP + H2O + Oxidized thioredoxin  (cytosol)
   Genes: BATR131_RS06565 and BATR131_RS06575 and BATR131_RS06570

45. adenylate kinase (dATP)
   AMP + dATP ⇌ ADP + dADP  (cytosol)
   Genes: 723888.3.4283_17.peg

46. guanylate kinase (GMPdATP), EC 2.7.4.8
   dATP + GMP ⇌ dADP + GDP  (cytosol)
   Genes: gmk or BATR131_RS05720

47. Nucleoside-Diphosphate Kinase (ATP:dADP), EC 2.7.4.6
   ATP + dADP ⇌ ADP + dATP  (cytosol)
   Genes: BATR131_RS10425 or ndk

48. ATP:AMP Phosphotransferase Ec:2.7.4.11
   ATP + dAMP(2-) ⇌ ADP + dADP  (cytosol)
   Genes: AAHT65_RS07295 or BATR131_RS20270

49. Ribonucleoside-Diphosphate Reductase (GDP), EC 1.17.4.1
   GDP + Reduced thioredoxin → dGDP + H2O + Oxidized thioredoxin  (cytosol)
   Genes: BATR131_RS06575 and BATR131_RS06570 and BATR131_RS06565

50. adenylate kinase (dGTP)
   AMP + dGTP ⇌ ADP + dGDP  (cytosol)
   Genes: 723888.3.4283_17.peg

51. Deoxyguanylate Kinase (dGMP:ATP), EC 2.7.4.12, 2.7.4.13, 2.7.4.8
   ATP + dGMP ⇌ ADP + dGDP  (cytosol)
   Genes: (BATR131_RS05720 or gmk) or (BATR131_RS05720 or gmk)

52. Nucleoside-Diphosphate Kinase (ATP:dGDP), EC 2.7.4.6
   ATP + dGDP ⇌ ADP + dGTP  (cytosol)
   Genes: BATR131_RS10425 or ndk

53. Ribonucleoside-Diphosphate Reductase (UDP), EC 1.17.4.1
   Reduced thioredoxin + UDP → dUDP + H2O + Oxidized thioredoxin  (cytosol)
   Genes: BATR131_RS06565 and BATR131_RS06575 and BATR131_RS06570

54. Sulfate Adenylyltransferase, EC 2.7.7.4
   ATP + H+ + sulfate → 5-adenylyl sulfate(2-) + Diphosphate  (cytosol)
   Genes: 723888.3.2373_11.peg or 723888.3.765_4.peg or 723888.3.767_11.peg

55. Adenylyl-Sulfate Kinase, EC 2.7.1.25
   5-adenylyl sulfate(2-) + ATP → ADP + H+ + Phosphoadenosine phosphosulfate  (cytosol)
   Genes: 723888.3.1198.peg or 723888.3.684.peg

56. Thymidine Kinase (ATP:Thymidine), EC 2.7.1.145, 2.7.1.21
   ATP + Thymidine → ADP + dTMP + H+  (cytosol)
   Genes: (WP_004429600.1 or WP_003326531.1 or BATR131_RS09965 or BATR131_RS12965) or (WP_003329009.1 or WP_003327644.1)

57. UMP Kinase, EC 2.7.4.14, 2.7.4.22, 2.7.4.4
   ATP + UMP ⇌ ADP + UDP  (cytosol)
   Genes: (AAHT65_RS07295 or BATR131_RS20270) or (BATR131_RS05720 or gmk)

58. Adenylosuccinate Synthase, EC 6.3.4.4
   L-aspartate + GTP + IMP → N6-(1,2-Dicarboxyethyl)-AMP + GDP + 2 H+ + phosphate  (cytosol)
   Genes: 723888.3.2364.peg

59. ITPcytidine 5-phosphotransferase, EC 2.7.4.14
   Cytidine + ITP(3-) → CMP + H+ + IDP(3-)  (cytosol)
   Genes: BATR131_RS10340 or cmk

60. Nucleoside-Diphosphate Kinase (ATP:IDP), EC 2.7.4.6
   ATP + IDP(3-) ⇌ ADP + ITP(3-)  (cytosol)
   Genes: BATR131_RS10425 or ndk

61. Deoxyadenosine Kinase, EC 2.7.1.145, 2.7.1.74, 2.7.1.76
   ATP + 2-deoxyadenosine → ADP + dAMP(2-) + H+  (cytosol)
   Genes: (BATR131_RS10855 or WP_013390586.1 or BATR131_RS10860 or BATR131_RS09975) and (WP_003328098.1 or BATR131_RS10855 or BATR131_RS10860 or BATR131_RS09975)

62. 5-Nucleotidase (dAMP), EC 3.1.3.5, 3.1.3.89
   dAMP(2-) + H2O → 2-deoxyadenosine + phosphate  (cytosol)
   Genes: BATR131_RS00505 or BATR131_RS14930

63. Guanylate Kinase (GMP:ATP), EC 2.7.4.8
   ATP + GMP ⇌ ADP + GDP  (cytosol)
   Genes: (gmk or BATR131_RS05720) or (BATR131_RS05720 or gmk)

64. GMP Reductase, EC 1.7.1.7
   GMP + 2 H+ + NADPH → IMP + NADP+ + Ammonium  (cytosol)
   Genes: 723888.3.1544.peg

65. IMP Dehydrogenase, EC 1.1.1.205
   H2O + IMP + NAD+ → H+ + NADH + Xanthosine 5-phosphate  (cytosol)
   Genes: 723888.3.4029_19.peg

66. GMP Synthase, EC 6.3.5.2
   ATP + L-glutamine + H2O + Xanthosine 5-phosphate → AMP + L-glutamate + GMP + 2 H+ + Diphosphate  (cytosol)
   Genes: 723888.3.2280_17.peg

67. 5-Nucleotidase (GMP), EC 3.1.3.5
   GMP + H2O → Guanosine + phosphate  (cytosol)
   Genes: BATR131_RS00505 or BATR131_RS14930

68. Guanosine Aminohydrolase, EC 3.5.4.15
   Guanosine + H2O + H+ ⇌ Ammonium + xanthosine  (cytosol)
   Genes: BATR131_RS16390

69. 5-Nucleotidase (XMP), EC 3.1.3.5
   H2O + Xanthosine 5-phosphate → phosphate + xanthosine  (cytosol)
   Genes: BATR131_RS00505 or BATR131_RS14930

70. 5-Nucleotidase (dGMP), EC 3.1.3.5, 3.1.3.89
   dGMP + H2O → Deoxyguanosine + phosphate  (cytosol)
   Genes: BATR131_RS14930 or BATR131_RS00505

71. ATP:Deoxyguanosine 5-Phosphotransferase, EC 2.7.1.113
   ATP + Deoxyguanosine → ADP + dGMP + H+  (cytosol)
   Genes: ((BATR131_RS09975 or BATR131_RS10855 or WP_013390586.1 or BATR131_RS10860) and (BATR131_RS09975 or WP_003328098.1 or BATR131_RS10860 or BATR131_RS10855)) or (BATR131_RS09975 or WP_003328098.1 or BATR131_RS10860 or BATR131_RS10855)